Generated by homology with MetaCyc database (JunGeng/Microbiota-D3): CMP-8-amino-3,8-dideoxy-D-manno-octulosonate biosynthesis
Organism: Veillonella sp. oral taxon 158 str. F0412
4 reactions and 4 genes.

1. 3-deoxy-D-manno-octulosonate 8-phosphate synthase;3-deoxy-8-phosphooctulonate synthase (KDO-8PSYNTH-RXN), EC 2.5.1.55
   D-arabinofuranose 5-phosphate + phosphoenolpyruvate + H2O => 3-deoxy-D-manno-octulosonate 8-phosphate + phosphate  (system)
   Genes: WP_009352659.1

2. 3-deoxy-D-manno-octulosonate 8-phosphate phosphatase (KDO-8PPHOSPHAT-RXN), EC 3.1.3.45
   3-deoxy-D-manno-octulosonate 8-phosphate + H2O => 3-deoxy-alpha-D-manno-2-octulosonate + phosphate  (system)
   Genes: WP_009352641.1

3. arabinose-5-phosphate isomerase;D-arabinose 5-phosphate isomerase (DARAB5PISOM-RXN), EC 5.3.1.13
   aldehydo-D-arabinose 5-phosphate <=> D-ribulose 5-phosphate  (system)
   Genes: WP_009352670.1

4. 8-amino-3,8-dideoxy-manno-octulosonate cytidylyltransferase (RXN-16748), EC 2.7.7.90
   8-amino-3,8-dideoxy-alpha-D-manno-octulosonate + CTP => CMP-8-amino-3,8-dideoxy-alpha-D-manno-octulosonate + diphosphate  (system)
   Genes: WP_009352624.1

Genes: WP_009352659.1, WP_009352641.1, WP_009352670.1, WP_009352624.1